Pathway: Viral life cycle - HIV-1 - Jeongeupia sp. USM3
KEGG pathway jeu03250
Organism: Jeongeupia sp. USM3 (Prokaryotes > Bacteria > Betaproteobacteria > Jeongeupia)
Projected from a reference pathway through KEGG orthologs, so not all of it need apply to this organism.
Only part of this genome's gene assignments is listed here.
Class: Genetic Information Processing > Information processing in viruses

## Genes
  BJP62_07660: cyclophilin [K03767; EC 5.2.1.8]
